# Cardiolipin Biosynthesis CL(i-13:0/a-25:0/i-16:0/i-13:0) (SMP0056748, PW057666)

Organism: Homo sapiens
Category: Disease

## Reactions
1. NADH + Dihydroxyacetone phosphate + Hydrogen Ion => NAD + Glycerol 3-phosphate; catalyst: Glycerol-3-phosphate dehydrogenase [NAD(+)], cytoplasmic (GPD1)
2. Isotridecanoyl-CoA + Glycerol 3-phosphate => Coenzyme A + LPA(i-13:0/0:0); catalyst: Glycerol-3-phosphate acyltransferase 1, mitochondrial (GPAM)
3. LPA(i-13:0/0:0) + Anteisopentacosanoyl-CoA => Coenzyme A + PA(i-13:0/a-25:0); catalyst: 1-acyl-sn-glycerol-3-phosphate acyltransferase epsilon (AGPAT5)
4. Cytidine triphosphate + PA(i-13:0/a-25:0) => CDP-DG(i-13:0/a-25:0) + Pyrophosphate; catalyst: Phosphatidate cytidylyltransferase 2 (CDS2); EC 2.7.7.41
5. CDP-DG(i-13:0/a-25:0) + Glycerol 3-phosphate => Cytidine monophosphate + PGP(i-13:0/a-25:0); catalyst: CDP-diacylglycerol--glycerol-3-phosphate 3-phosphatidyltransferase, mitochondrial (PGS1); EC 2.7.8.5
6. Water + PGP(i-13:0/a-25:0) => PG(i-13:0/a-25:0) + Phosphate; catalyst: Phosphatidylglycerophosphatase and protein-tyrosine phosphatase 1 (PTPMT1)
7. CDP-DG(i-16:0/i-13:0) + PG(i-13:0/a-25:0) => Cytidine monophosphate + CL(i-13:0/a-25:0/i-16:0/i-13:0); catalyst: Cardiolipin synthase (CRLS1)

## Linked pathways
Glycolysis via Dihydroxyacetone phosphate

## Proteins
Phosphatidate cytidylyltransferase 2 (CDS2, O95674); Cardiolipin synthase (CRLS1, Q9UJA2); CDP-diacylglycerol--glycerol-3-phosphate 3-phosphatidyltransferase, mitochondrial (PGS1, Q32NB8); Glycerol-3-phosphate acyltransferase 1, mitochondrial (GPAM, Q9HCL2); Glycerol-3-phosphate dehydrogenase [NAD(+)], cytoplasmic (GPD1, P21695); Phosphatidylglycerophosphatase and protein-tyrosine phosphatase 1 (PTPMT1, Q8WUK0); 1-acyl-sn-glycerol-3-phosphate acyltransferase epsilon (AGPAT5, Q9NUQ2)

## Metabolites
Anteisopentacosanoyl-CoA; CDP-DG(i-13:0/a-25:0); CDP-DG(i-16:0/i-13:0); CL(i-13:0/a-25:0/i-16:0/i-13:0); Coenzyme A; Cytidine monophosphate; Cytidine triphosphate; Dihydroxyacetone phosphate; Glycerol 3-phosphate; Hydrogen Ion; Isotridecanoyl-CoA; LPA(i-13:0/0:0); NAD; NADH; PA(i-13:0/a-25:0); PG(i-13:0/a-25:0); PGP(i-13:0/a-25:0); Phosphate; Pyrophosphate; Water

## Description
Cardiolipin (CL) is an important component of the inner mitochondrial membrane where it constitutes about 20% of the total lipid composition. It is essential for the optimal function of numerous enzymes that are involved in mitochondrial energy metabolism. (Wikipedia) Cardiolipin biosynthesis occurs mainly in the mitochondria, but there also exists an alternative synthesis route for CDP-diacylglycerol that takes place in the endoplasmic reticulum. This second route may supplement this pathway. All membrane-localized enzymes are coloured dark green in the image. First, dihydroxyacetone phosphate (or glycerone phosphate) from glycolysis is used by the cytosolic enzyme glycerol-3-phosphate dehydrogenase [NAD(+)] to synthesize sn-glycerol 3-phosphate. Second, the mitochondrial outer membrane enzyme glycerol-3-phosphate acyltransferase esterifies an acyl-group to the sn-1 position of sn-glycerol 3-phosphate to form 1-acyl-sn-glycerol 3-phosphate (lysophosphatidic acid or LPA). Third, the enzyme 1-acyl-sn-glycerol-3-phosphate acyltransferase converts LPA into phosphatidic acid (PA or 1,2-diacyl-sn-glycerol 3-phosphate) by esterifying an acyl-group to the sn-2 position of the glycerol backbone. PA is then transferred to the inner mitochondrial membrane to continue cardiolipin synthesis. Fourth, magnesium-dependent phosphatidate cytidylyltransferase catalyzes the conversion of PA into CDP-diacylglycerol. Fifth, CDP-diacylglycerol--glycerol-3-phosphate 3-phosphatidyltransferase synthesizes phosphatidylglycerophosphate (PGP). Sixth, phosphatidylglycerophosphatase and protein-tyrosine phosphatase dephosphorylates PGP to form phosphatidylglycerol (PG). Last, cardiolipin synthase catalyzes the synthesis of cardiolipin by transferring a phosphatidyl group from a second CDP-diacylglycerol to PG. It requires a divalent metal cation cofactor. Newly synthesized cardiolipins undergo remodeling, a process carried out by the enzyme tafazzin. A mutated tafazzin gene disrupts this post-synthetic remodeling and causes Barth syndrome (BTHS), an X-linked human disease (PMID: 16973164). BTHS patients seem to lack acyl specificity and consequently, many potential cardiolipin species can exist (PMID: 16226238).

## References
PMID 16678169, PMID 21173190, PMID 22409430, PMID 18238778, PMID 16460752, PMID 24549054, PMID 7772607, PMID 14702039, PMID 17974005